One subsystem of Eubacterium_eligens (ChildrenGutMicrobialGEMs), a genome-scale metabolic model of Lachnospira eligens: 7 reactions.

1. Acetyl-CoA:formate C-acetyltransferase, EC 2.3.1.54
   Acetyl-CoA + Formate ⇌ CoA + Pyruvate  (cyrosol)

2. (S)-Malate:NADP+ oxidoreductase(oxaloacetate-decarboxylating), EC 1.1.1.38
   NADP + L-Malate ⇌ CO2 + NADPH + Pyruvate  (cyrosol)

3. Lactate ferricytochrome c 2 oxidoreductase, EC 1.1.2.4
   2 Cytochrome c3+ + D-Lactate ⇌ 2 H+ + Pyruvate + 2 Cytochrome c2+  (cyrosol)

4. (S)-Lactate:ferricytochrome-c 2-oxidoreductase, EC 1.1.2.3
   L-Lactate + 2 Cytochrome c3+ ⇌ 2 H+ + Pyruvate + 2 Cytochrome c2+  (cyrosol)

5. Lactate NAD oxidoreductase, EC 1.1.1.28
   NAD + D-Lactate ⇌ H+ + NADH + Pyruvate  (cyrosol)

6. ATP:pyruvate,orthophosphate phosphotransferase, EC 2.7.9.1
   H+ + ATP + Phosphate + Pyruvate ⇌ PPi + Phosphoenolpyruvate + AMP  (cyrosol)

7. Oxaloacetate carboxy-lyase, EC 1.1.1.38
   H+ + Oxaloacetate → CO2 + Pyruvate  (cyrosol)

Subsystem: Pyruvate metabolism